SRR9220801.asm1 (Gibbons-Lab/2021_microbiome_course_data): Cofactor and Prosthetic Group Biosynthesis
Organism: an organism or community that the file does not name
163 reactions and 187 genes.
The model file names no subsystems; reactions are grouped by the subsystem or pathway that their identifiers have in BiGG, VMH, KEGG or MetaCyc, so a group may be only a fragment of its pathway.

1. P-aminobenzoyl-glutamate hydrolase (4ABZGLUH)
   4-aminobenzoyl-glutamate + H2O <-> 4-Aminobenzoate + L-Glutamate  (cytosol)
   Genes: k141_48_70 and k141_48_71

2. Dihydropteroate synthase (DHPS2), EC 2.5.1.15
   4-Aminobenzoate + 6-hydroxymethyl-dihydropterin pyrophosphate -> Dihydropteroate + Diphosphate  (cytosol)
   Genes: k141_44_46

3. Dihydrofolate synthase (DHFS), EC 6.3.2.12, 6.3.2.17
   ATP + Dihydropteroate + L-Glutamate -> ADP + 7,8-Dihydrofolate + H+ + Phosphate  (cytosol)
   Genes: k141_109_41

4. Dihydrofolate reductase (DHFR), EC 1.5.1.3
   7,8-Dihydrofolate + H+ + NADPH <-> NADP+ + 5,6,7,8-Tetrahydrofolate  (cytosol)
   Genes: k141_122_6 or k141_184_63 or k141_288_23 or k141_316_47 or k141_44_46

5. Gamma-glutamylcysteine synthetase (GLUCYS), EC 6.3.2.2
   ATP + L-Cysteine + L-Glutamate -> ADP + Gamma-L-Glutamyl-L-cysteine + H+ + Phosphate  (cytosol)
   Genes: k141_67_32

6. Glutathione synthetase (GTHS), EC 6.3.2.3
   ATP + Gamma-L-Glutamyl-L-cysteine + Glycine -> ADP + Reduced glutathione + H+ + Phosphate  (cytosol)
   Genes: k141_25_20

7. Formaldehyde glutathione ligase (spontaneous) (FALGTHLs), EC 4.4.1.22
   Formaldehyde + Reduced glutathione <-> Hydroxymethylglutathione  (cytosol)
   Genes: none (spontaneous)

8. Formaldehyde dehydrogenase (FALDH2), EC 1.1.1.284
   Hydroxymethylglutathione + NAD+ <-> S-Formylglutathione + H+ + NADH  (cytosol)
   Genes: k141_273_15

9. S-Formylglutathione hydralase (SFGTHi), EC 3.1.2.12
   S-Formylglutathione + H2O -> Formate + Reduced glutathione + H+  (cytosol)
   Genes: k141_218_21 or k141_273_14

10. Glutathione oxidoreductase (GTHOr), EC 1.8.1.7
   Oxidized glutathione + H+ + NADPH <-> 2 Reduced glutathione + NADP+  (cytosol)
   Genes: k141_222_175 or k141_319_9 or k141_75_69 or (k141_154_41 and k141_222_175)

11. Glutamyl-tRNA synthetase (GLUTRS), EC 6.1.1.17, 6.1.1.24
   ATP + L-Glutamate + TRNA (Glu) -> AMP + L-Glutamyl-tRNA(Glu) + Diphosphate  (cytosol)
   Genes: k141_226_28 or k141_288_1

12. Glutamyl-tRNA reductase (GLUTRR), EC 1.2.1.70
   L-Glutamyl-tRNA(Glu) + H+ + NADPH -> L-Glutamate 1-semialdehyde + NADP+ + TRNA (Glu)  (cytosol)
   Genes: k141_79_7

13. Glutamate-1-semialdehyde aminotransferase (G1SAT), EC 5.4.3.8
   L-Glutamate 1-semialdehyde <-> 5-Amino-4-oxopentanoate  (cytosol)
   Genes: k141_33_21

14. Porphobilinogen synthase (PPBNGS), EC 4.2.1.24
   2 5-Amino-4-oxopentanoate -> 2 H2O + H+ + Porphobilinogen  (cytosol)
   Genes: k141_273_24

15. Hydroxymethylbilane synthase (HMBS), EC 2.5.1.61, 4.3.1.8
   H2O + 4 Porphobilinogen -> Hydroxymethylbilane + 4 Ammonium  (cytosol)
   Genes: k141_98_38

16. Uroporphyrinogen-III synthase (UPP3S), EC 4.2.1.75
   Hydroxymethylbilane -> H2O + Uroporphyrinogen III  (cytosol)
   Genes: k141_222_31 or k141_98_37

17. Uroporphyrinogen methyltransferase (UPP3MT), EC 2.1.1.107
   2 S-Adenosyl-L-methionine + Uroporphyrinogen III -> 2 S-Adenosyl-L-homocysteine + Dihydrosirohydrochlorin + H+  (cytosol)
   Genes: k141_222_31 or k141_98_36

18. Sirohydrochlorin dehydrogenase (NAD) (SHCHD2), EC 1.3.1.76
   Dihydrosirohydrochlorin + NAD+ -> H+ + NADH + Sirohydrochlorin  (cytosol)
   Genes: k141_222_31

19. Sirohydrochlorin ferrochelatase (SHCHF), EC 4.99.1.4
   Fe2+ + Sirohydrochlorin -> 3 H+ + Siroheme  (cytosol)
   Genes: k141_222_31

20. Uroporphyrinogen decarboxylase (uroporphyrinogen III) (UPPDC1), EC 4.1.1.37
   4 H+ + Uroporphyrinogen III -> 4 CO2 + Coproporphyrinogen III  (cytosol)
   Genes: k141_147_18

21. Coproporphyrinogen oxidase (O2 required) (CPPPGO), EC 1.3.3.3
   Coproporphyrinogen III + 2 H+ + O2 -> 2 CO2 + 2 H2O + Protoporphyrinogen IX  (cytosol)
   Genes: k141_25_28 or k141_288_33 or (k141_224_33 and k141_25_28)

22. Protoporphyrinogen oxidase (aerobic) (PPPGO), EC 1.3.3.4
   1.5 O2 + Protoporphyrinogen IX -> 3 H2O + Protoporphyrin  (cytosol)
   Genes: k141_79_5 or k141_98_95

23. Ferrochelatase (FCLT), EC 4.99.1.1
   Fe2+ + Protoporphyrin -> 2 H+ + Protoheme  (cytosol)
   Genes: k141_245_116 or k141_288_28 or k141_292_5

24. Heme O synthase (HEMEOS), EC 2.5.1.-
   Farnesyl diphosphate + H2O + Protoheme -> Heme O C49H56FeN4O5 + Diphosphate  (cytosol)
   Genes: k141_243_16

25. Protoporphyrinogen oxidase (anaerobic) (PPPGO3), EC 1.3.3.4
   3 Fumarate + Protoporphyrinogen IX -> Protoporphyrin + 3 Succinate  (cytosol)
   Genes: k141_98_95

26. Oxygen Independent coproporphyrinogen-III oxidase (CPPPGO2), EC 1.3.98.3, 1.3.99.22
   2 S-Adenosyl-L-methionine + Coproporphyrinogen III -> 2 CO2 + 2 5'-Deoxyadenosine + 2 L-Methionine + Protoporphyrinogen IX  (cytosol)
   Genes: k141_224_33 or k141_25_28

27. 5'-deoxyadenosine nuclosidase (5DOAN)
   5'-Deoxyadenosine + H2O -> 5'-deoxyribose + Adenine  (cytosol)
   Genes: k141_33_26

28. O-Phospho-4-hydroxy-L-threonine:2-oxoglutarate aminotransferase (OHPBAT), EC 2.6.1.52
   L-Glutamate + 2-Oxo-3-hydroxy-4-phosphobutanoate <-> 2-Oxoglutarate + O-Phospho-4-hydroxy-L-threonine  (cytosol)
   Genes: k141_45_2

29. 2-oxoglutarate decarboxylase (OXGDC2), EC 4.1.1.71
   2-Oxoglutarate + H+ + Thiamine diphosphate -> CO2 + Succinate semialdehyde-thiamin diphosphate anion  (cytosol)
   Genes: k141_115_80

30. 2-succinyl-6-hydroxy-2,4-cyclohexadiene 1-carboxylate synthase (SHCHCS2)
   Isochorismate + Succinate semialdehyde-thiamin diphosphate anion -> 2-Succinyl-6-hydroxy-2,4-cyclohexadiene-1-carboxylate + Pyruvate + Thiamine diphosphate  (cytosol)
   Genes: k141_115_80

31. O-succinylbenzoate-CoA synthase (SUCBZS), EC 4.2.1.113
   2-Succinyl-6-hydroxy-2,4-cyclohexadiene-1-carboxylate -> H2O + O-Succinylbenzoate  (cytosol)
   Genes: k141_115_41 or k141_115_77

32. O-succinylbenzoate-CoA ligase (SUCBZL), EC 6.2.1.26
   ATP + CoA + O-Succinylbenzoate -> AMP + Diphosphate + O-Succinylbenzoyl-CoA  (cytosol)
   Genes: k141_115_76 or k141_184_74

33. 1,4-dihydroxy-2-napthoyl-CoA synthase (DHNCOAS)
   H+ + O-Succinylbenzoyl-CoA -> 1,4-dihydroxy-2-napthoyl-CoA + H2O  (cytosol)
   Genes: k141_115_78

34. 1,4-dihydroxy-2-napthoyl-CoA thioesterase (DHNCOAT)
   1,4-dihydroxy-2-napthoyl-CoA + H2O -> CoA + 1,4-Dihydroxy-2-naphthoate + H+  (cytosol)
   Genes: k141_125_139 or k141_154_10

35. 1,4-dihydroxy-2-naphthoate octaprenyltransferase (DHNAOT)
   1,4-Dihydroxy-2-naphthoate + All-trans-Octaprenyl diphosphate -> 2-Demethylmenaquinone 8 + CO2 + H+ + Diphosphate  (cytosol)
   Genes: k141_258_16

36. S-adenosylmethione:2-demethylmenaquinone methyltransferase (AMMQT8_2)
   2-Demethylmenaquinone 8 + S-Adenosyl-L-methionine -> S-Adenosyl-L-homocysteine + H+ + Menaquinone 8  (cytosol)
   Genes: k141_98_80

37. L-aspartate oxidase (ASPO4)
   L-Aspartate + Menaquinone 8 -> H+ + Iminoaspartate + Menaquinol 8  (cytosol)
   Genes: k141_249_55

38. Quinolinate synthase (QULNS), EC 2.5.1.72
   Dihydroxyacetone phosphate + Iminoaspartate -> 2 H2O + Phosphate + Quinolinate  (cytosol)
   Genes: k141_125_132

39. Nicotinate-nucleotide diphosphorylase (carboxylating) (NNDPR), EC 2.4.2.19
   2 H+ + 5-Phospho-alpha-D-ribose 1-diphosphate + Quinolinate -> CO2 + Nicotinate D-ribonucleotide + Diphosphate  (cytosol)
   Genes: k141_184_5

40. 1,4-dihydroxy-2-naphthoate octaprenyltransferase (DHNAOT4), EC 2.5.1.74
   1,4-Dihydroxy-2-naphthoate + H+ + All-trans-Octaprenyl diphosphate -> 2-Demethylmenaquinol 8 + CO2 + Diphosphate  (cytosol)
   Genes: k141_67_85 or k141_75_34

41. S-adenosylmethione:2-demthylmenaquinole methyltransferase (menaquinone 8) (AMMQLT8), EC 2.1.1.163
   2-Demethylmenaquinol 8 + S-Adenosyl-L-methionine -> S-Adenosyl-L-homocysteine + H+ + Menaquinol 8  (cytosol)
   Genes: k141_98_80

42. Naphthoate synthase (NPHS), EC 4.1.3.36
   O-Succinylbenzoyl-CoA -> CoA + 1,4-Dihydroxy-2-naphthoate  (cytosol)
   Genes: k141_115_78 or k141_184_75

43. 1-deoxy-D-xylulose 5-phosphate synthase (DXPS), EC 2.2.1.7
   Glyceraldehyde 3-phosphate + H+ + Pyruvate -> CO2 + 1-deoxy-D-xylulose 5-phosphate  (cytosol)
   Genes: k141_243_27

44. 1-deoxy-D-xylulose reductoisomerase (DXPRIi), EC 1.1.1.267
   1-deoxy-D-xylulose 5-phosphate + H+ + NADPH -> 2-C-methyl-D-erythritol 4-phosphate + NADP+  (cytosol)
   Genes: k141_33_38

45. 2-C-methyl-D-erythritol 4-phosphate cytidylyltransferase (MEPCT), EC 2.7.7.60
   2-C-methyl-D-erythritol 4-phosphate + CTP + H+ -> 4-(cytidine 5'-diphospho)-2-C-methyl-D-erythritol + Diphosphate  (cytosol)
   Genes: k141_67_92 or k141_67_93

46. 4-(cytidine 5'-diphospho)-2-C-methyl-D-erythritol kinase (CDPMEK), EC 2.7.1.148
   4-(cytidine 5'-diphospho)-2-C-methyl-D-erythritol + ATP -> 2-phospho-4-(cytidine 5'-diphospho)-2-C-methyl-D-erythritol + ADP + H+  (cytosol)
   Genes: k141_79_9

47. 2-C-methyl-D-erythritol 2,4-cyclodiphosphate synthase (MECDPS), EC 4.6.1.12
   2-phospho-4-(cytidine 5'-diphospho)-2-C-methyl-D-erythritol -> 2-C-methyl-D-erythritol 2,4-cyclodiphosphate + CMP  (cytosol)
   Genes: k141_67_92

48. 2C-methyl-D-erythritol 2,4 cyclodiphosphate dehydratase (MECDPDH2)
   2-C-methyl-D-erythritol 2,4-cyclodiphosphate + NADH -> 1-hydroxy-2-methyl-2-(E)-butenyl 4-diphosphate + H2O + NAD+  (cytosol)
   Genes: k141_138_62

49. 1-hydroxy-2-methyl-2-(E)-butenyl 4-diphosphate reductase (dmpp) (DMPPS), EC 1.17.1.2
   1-hydroxy-2-methyl-2-(E)-butenyl 4-diphosphate + H+ + NADH -> Dimethylallyl diphosphate + H2O + NAD+  (cytosol)
   Genes: k141_151_3 or k141_184_82

50. Dimethylallyltranstransferase (DMATT), EC 2.5.1.1
   Dimethylallyl diphosphate + Isopentenyl diphosphate -> Geranyl diphosphate + Diphosphate  (cytosol)
   Genes: k141_243_26 or k141_44_36

51. Geranyltranstransferase (GRTT), EC 2.5.1.10
   Geranyl diphosphate + Isopentenyl diphosphate -> Farnesyl diphosphate + Diphosphate  (cytosol)
   Genes: k141_243_26 or k141_33_39 or k141_44_36

52. Octaprenyl pyrophosphate synthase (OCTDPS), EC 2.5.1.90
   Farnesyl diphosphate + 5 Isopentenyl diphosphate -> All-trans-Octaprenyl diphosphate + 5 Diphosphate  (cytosol)
   Genes: k141_44_36

53. Hydroxybenzoate octaprenyltransferase (HBZOPT), EC 2.5.1.39
   4-Hydroxybenzoate + All-trans-Octaprenyl diphosphate -> 3-Octaprenyl-4-hydroxybenzoate + Diphosphate  (cytosol)
   Genes: k141_258_16

54. Octaprenyl-hydroxybenzoate decarboxylase (OPHBDC), EC 4.1.1.98
   3-Octaprenyl-4-hydroxybenzoate + H+ -> 2-Octaprenylphenol + CO2  (cytosol)
   Genes: k141_109_37 or k141_67_85 or k141_98_88 or (k141_109_37 and k141_98_88)

55. 2-Octaprenylphenol hydroxylase (OPHHX)
   2-Octaprenylphenol + 0.5 O2 -> 2-Octaprenyl-6-hydroxyphenol  (cytosol)
   Genes: k141_98_82

56. 2-Octaprenylphenol hydroxylase (NADPH) (OPHHXy)
   2-Octaprenylphenol + H+ + NADPH + O2 -> 2-Octaprenyl-6-hydroxyphenol + H2O + NADP+  (cytosol)
   Genes: k141_90_20

57. Undecaprenyl diphosphate synthase (UDCPDPS), EC 2.5.1.31
   Farnesyl diphosphate + 8 Isopentenyl diphosphate + H+ -> 8 Diphosphate + Undecaprenyl diphosphate  (cytosol)
   Genes: k141_33_39 or (k141_33_39 and k141_44_36)

58. Isopentenyl-diphosphate D-isomerase (IPDDI), EC 5.3.3.2
   Isopentenyl diphosphate <-> Dimethylallyl diphosphate  (cytosol)
   Genes: k141_319_4 or k141_90_36

59. 1-hydroxy-2-methyl-2-(E)-butenyl 4-diphosphate reductase (ipdp) (IPDPS), EC 1.17.1.2
   1-hydroxy-2-methyl-2-(E)-butenyl 4-diphosphate + H+ + NADH -> H2O + Isopentenyl diphosphate + NAD+  (cytosol)
   Genes: k141_151_3 or k141_184_82

60. Pyridoxine 5'-phosphate synthase (PDX5PS)
   1-deoxy-D-xylulose 5-phosphate + NAD+ + O-Phospho-4-hydroxy-L-threonine -> CO2 + 2 H2O + H+ + NADH + Pyridoxine 5'-phosphate + Phosphate  (cytosol)
   Genes: k141_184_57 or (k141_184_57 and k141_249_45)

61. Pyridoxine 5'-phosphate oxidase (PDX5POi), EC 1.4.3.5
   O2 + Pyridoxine 5'-phosphate -> Hydrogen peroxide + Pyridoxal 5'-phosphate  (cytosol)
   Genes: k141_154_58

62. D-alanine transaminase (ALATA_D2)
   D-Alanine + Pyridoxal 5'-phosphate -> Pyridoxamine 5'-phosphate + Pyruvate  (cytosol)
   Genes: k141_125_6 or k141_249_32 or (k141_125_6 and k141_249_32)

63. Pyridoxamine 5'-phosphate oxidase (PYAM5PO), EC 1.4.3.5
   H2O + O2 + Pyridoxamine 5'-phosphate -> Hydrogen peroxide + Ammonium + Pyridoxal 5'-phosphate  (cytosol)
   Genes: k141_154_58

64. Alanine transaminase (ALATA_L2)
   L-Alanine + Pyridoxal 5'-phosphate -> Pyridoxamine 5'-phosphate + Pyruvate  (cytosol)
   Genes: k141_125_6 or k141_249_32 or (k141_125_6 and k141_249_32)

65. Pyridoxal 5-phosphate phosphatase (PYDXPP), EC 3.1.3.74
   H2O + Pyridoxal 5'-phosphate -> Phosphate + Pyridoxal  (cytosol)
   Genes: k141_125_116 or k141_226_33 or k141_262_15 or k141_98_58

66. Pyridoxal kinase (PYDXK), EC 2.7.1.35
   ATP + Pyridoxal -> ADP + H+ + Pyridoxal 5'-phosphate  (cytosol)
   Genes: k141_154_60 or k141_288_16

67. Pyridoxine 5-phosphate phosphatase (PDXPP), EC 3.1.3.74
   H2O + Pyridoxine 5'-phosphate -> Phosphate + Pyridoxine  (cytosol)
   Genes: k141_125_116

68. Pyridoxine kinase (PYDXNK), EC 2.7.1.35
   ATP + Pyridoxine -> ADP + H+ + Pyridoxine 5'-phosphate  (cytosol)
   Genes: k141_154_60 or k141_288_16

69. Thiazole phosphate synthesis (THZPSN)
   ATP + L-Cysteine + 1-deoxy-D-xylulose 5-phosphate + L-Tyrosine -> 4-Hydroxy-benzyl alcohol + 4-Methyl-5-(2-phosphoethyl)-thiazole + L-Alanine + AMP + CO2 + H2O + H+ + Diphosphate  (cytosol)
   Genes: k141_125_53 or k141_147_11 or k141_154_16 or k141_243_30 or k141_249_9 or (k141_125_53 and k141_154_16) or (k141_125_53 and k141_249_9) or (k141_147_13 and k141_154_16) or (k141_147_13 and k141_243_24) or (k141_147_13 and k141_249_9) or (k141_147_11 and k141_243_24 and k141_249_9) or (k141_147_10 and k141_147_11 and k141_147_13 and k141_243_23 and k141_243_24) or (k141_147_10 and k141_147_11 and k141_147_13 and k141_243_24 and k141_249_9) or (k141_147_10 and k141_147_11 and k141_147_12 and k141_147_13 and k141_243_24 and k141_249_9)

70. Thiamine-phosphate diphosphorylase (TMPPP), EC 2.5.1.3
   2-Methyl-4-amino-5-hydroxymethylpyrimidine diphosphate + 4-Methyl-5-(2-phosphoethyl)-thiazole + H+ -> Diphosphate + Thiamin monophosphate  (cytosol)
   Genes: k141_147_14 or k141_270_6

71. Thiamine-phosphate kinase (TMPK), EC 2.7.4.16
   ATP + Thiamin monophosphate -> ADP + Thiamine diphosphate  (cytosol)
   Genes: k141_243_24 or k141_243_30

72. Thiamin pyrophosphatase (TDP), EC 3.6.1.-, 3.6.1.15
   H2O + Thiamine diphosphate -> H+ + Phosphate + Thiamin monophosphate  (cytosol)
   Genes: k141_245_10 or k141_25_27

73. 8-amino-7-oxononanoate synthase (AOXSr), EC 2.3.1.47
   L-Alanine + H+ + Pimeloyl-CoA <-> 8-Amino-7-oxononanoate + CO2 + CoA  (cytosol)
   Genes: k141_125_105 or k141_319_16 or (k141_125_105 and k141_319_16)

74. Adenosylmethionine-8-amino-7-oxononanoate transaminase (AMAOTr), EC 2.6.1.62
   8-Amino-7-oxononanoate + S-Adenosyl-L-methionine <-> S-Adenosyl-4-methylthio-2-oxobutanoate + 7,8-Diaminononanoate  (cytosol)
   Genes: k141_125_107

75. Dethiobiotin synthase (DBTS), EC 6.3.3.3
   ATP + CO2 + 7,8-Diaminononanoate -> ADP + Dethiobiotin + 3 H+ + Phosphate  (cytosol)
   Genes: k141_122_19 or k141_125_103

76. Biotin synthase (ala-L producing) (BTS2)
   L-Cysteine + Dethiobiotin <-> L-Alanine + Biotin + 2 H+  (cytosol)
   Genes: k141_125_106

77. Biotin synthase (BTS3r), EC 2.8.1.6
   Dethiobiotin + 2 Sulfur <-> Biotin + Hydrogen sulfide  (cytosol)
   Genes: k141_125_106

78. Biotin synthase (BTS4), EC 2.8.1.6
   S-Adenosyl-L-methionine + Dethiobiotin + Sulfur -> Biotin + 5'-Deoxyadenosine + H+ + L-Methionine  (cytosol)
   Genes: k141_125_106

79. DTBTST
   2 S-Adenosyl-L-methionine + Dethiobiotin + Sulfur -> Biotin + 2 5'-Deoxyadenosine + 2 L-Methionine  (cytosol)
   Genes: k141_125_106

80. 2-succinyl-5-enolpyruvyl-6-hydroxy-3-cyclohexene-1-carboxylate synthase (SEPHCHCS), EC 2.2.1.9
   2-Oxoglutarate + H+ + Isochorismate -> 2-succinyl-5-enolpyruvyl-6-hydroxy-3-cyclohexene-1-carboxylate + CO2  (cytosol)
   Genes: k141_115_80

81. 2-succinyl-6-hydroxy-2,4-cyclohexadiene 1-carboxylate synthase (SHCHCS3), EC 4.2.99.20
   2-succinyl-5-enolpyruvyl-6-hydroxy-3-cyclohexene-1-carboxylate -> 2-Succinyl-6-hydroxy-2,4-cyclohexadiene-1-carboxylate + Pyruvate  (cytosol)
   Genes: k141_115_79 or k141_115_80

82. 4-Hydroxy-L-threonine synthase (4HTHRS), EC 4.2.3.1
   H2O + O-Phospho-4-hydroxy-L-threonine -> 4-Hydroxy-L-threonine + Phosphate  (cytosol)
   Genes: k141_134_6

83. 4-Hydroxy-L-threonine kinase (4HTHRK), EC 2.7.1
   4-Hydroxy-L-threonine + ATP -> ADP + H+ + O-Phospho-4-hydroxy-L-threonine  (cytosol)
   Genes: k141_134_7

84. 4-amino-4-deoxychorismate synthase (ADCS), EC 2.6.1.85
   Chorismate + L-Glutamine -> 4-amino-4-deoxychorismate + L-Glutamate  (cytosol)
   Genes: k141_222_23 or k141_76_27 or (k141_222_23 and k141_76_27)

85. 4-aminobenzoate synthase (ADCL), EC 4.1.3.38
   4-amino-4-deoxychorismate -> 4-Aminobenzoate + H+ + Pyruvate  (cytosol)
   Genes: k141_222_23 or k141_245_48 or k141_245_49 or k141_258_15 or k141_76_27

86. Adenosyl cobinamide kinase (ADOCBIK), EC 2.7.1.156
   Adenosyl cobinamide + ATP -> Adenosyl cobinamide phosphate + ADP + H+  (cytosol)
   Genes: k141_245_39 or k141_275_2

87. 4-amino-2-methyl-5-phosphomethylpyrimidine synthetase (AMPMS2)
   5-amino-1-(5-phospho-D-ribosyl)imidazole + H2O + NAD+ -> 4-Amino-2-methyl-5-phosphomethylpyrimidine + 2 Formate + 3 H+ + NADH  (cytosol)
   Genes: k141_147_15

88. Phosphomethylpyrimidine kinase (PMPK), EC 2.7.4.7
   4-Amino-2-methyl-5-phosphomethylpyrimidine + ATP -> 2-Methyl-4-amino-5-hydroxymethylpyrimidine diphosphate + ADP  (cytosol)
   Genes: k141_270_6

89. 2-Methyl-4-amino-5-hydroxymethylpyrimidine diphosphatase (2MAHMP)
   2-Methyl-4-amino-5-hydroxymethylpyrimidine diphosphate + H2O -> 4-Amino-2-methyl-5-phosphomethylpyrimidine + H+ + Phosphate  (cytosol)
   Genes: k141_245_10 or k141_262_15

90. Aspartate 1-decarboxylase (ASP1DC), EC 4.1.1.11, 4.1.1.15
   L-Aspartate + H+ -> Beta-Alanine + CO2  (cytosol)
   Genes: k141_161_5 or k141_302_6

91. Pantothenate synthase (PANTS), EC 6.3.2.1
   Beta-Alanine + ATP + (R)-Pantoate -> AMP + H+ + (R)-Pantothenate + Diphosphate  (cytosol)
   Genes: k141_302_3

92. Pantothenate kinase (PNTK), EC 2.7.1.33
   ATP + (R)-Pantothenate -> D-4'-Phosphopantothenate + ADP + H+  (cytosol)
   Genes: k141_29_3

93. Phosphopantothenate-cysteine ligase (PPNCL2), EC 6.3.2.5
   D-4'-Phosphopantothenate + CTP + L-Cysteine -> N-((R)-4-Phosphopantothenoyl)-L-cysteine + CMP + H+ + Diphosphate  (cytosol)
   Genes: k141_319_35

94. Phosphopantothenoylcysteine decarboxylase (PPCDC), EC 4.1.1.36
   N-((R)-4-Phosphopantothenoyl)-L-cysteine + H+ -> CO2 + Pantetheine 4'-phosphate  (cytosol)
   Genes: k141_319_35

95. Pantetheine-phosphate adenylyltransferase (PTPATi), EC 2.7.7.3
   ATP + H+ + Pantetheine 4'-phosphate -> Dephospho-CoA + Diphosphate  (cytosol)
   Genes: k141_319_30

96. Dephospho-CoA kinase (DPCOAK), EC 2.7.1.24
   ATP + Dephospho-CoA -> ADP + CoA + H+  (cytosol)
   Genes: k141_184_10

97. L-aspartate oxidase (ASPO3)
   L-Aspartate + Ubiquinone-8 -> H+ + Iminoaspartate + Ubiquinol-8  (cytosol)
   Genes: k141_249_55

98. L-aspartate oxidase (ASPO5), EC 1.5.99
   L-Aspartate + Fumarate -> H+ + Iminoaspartate + Succinate  (cytosol)
   Genes: k141_249_55

99. L-aspartate oxidase (ASPO6), EC 1.4.3.16
   L-Aspartate + O2 -> Hydrogen peroxide + H+ + Iminoaspartate  (cytosol)
   Genes: k141_249_55

100. 6-carboxyhexanoate-CoA ligase (CHCOAL), EC 6.2.1.14
   ATP + CoA + Pimelate -> AMP + Pimeloyl-CoA + Diphosphate  (cytosol)

101. Chorismate pyruvate lyase (CHRPL), EC 4.1.3.40
   Chorismate -> 4-Hydroxybenzoate + Pyruvate  (cytosol)
   Genes: k141_245_49 or k141_258_15

102. Cob I yrinate a c diamide adenosyltransferase 1 (COB1NDAAT1)
   ATP + Cob-I-yrinate-a-c-diamide + H+ <-> Adenosyl-cobyrinate-a-c-diamide + Inorganic triphosphate  (cytosol)
   Genes: k141_120_8 or k141_48_4

103. Cob I yrinate a c diamide adenosyltransferase 2 (COB1NDAAT2)
   ATP + Cob-I-yrinate-a-c-diamide + H2O -> Adenosyl-cobyrinate-a-c-diamide + Phosphate + Diphosphate  (cytosol)
   Genes: k141_288_47

104. 3,4-Dihydroxy-2-butanone-4-phosphate synthase (DB4PS), EC 4.1.99.12
   D-Ribulose 5-phosphate -> 3,4-dihydroxy-2-butanone 4-phosphate + Formate  (cytosol)
   Genes: k141_35_32 or k141_48_13

105. Riboflavin synthase (RBFSa), EC 2.5.1.78, 2.5.1.9
   4-(1-D-Ribitylamino)-5-aminouracil + 3,4-dihydroxy-2-butanone 4-phosphate -> 6,7-Dimethyl-8-(1-D-ribityl)lumazine + 2 H2O + Phosphate  (cytosol)
   Genes: k141_154_32 or k141_243_32 or (k141_154_32 and k141_243_32)

106. Riboflavin synthase (RBFSb), EC 2.5.1.9
   2 6,7-Dimethyl-8-(1-D-ribityl)lumazine -> 4-(1-D-Ribitylamino)-5-aminouracil + Riboflavin C17H20N4O6  (cytosol)
   Genes: k141_154_32 or k141_243_32 or (k141_154_32 and k141_243_32)

107. Flavin reductase (FLVR), EC 1.5.1.30, 1.5.1.41
   H+ + NADPH + Riboflavin C17H20N4O6 -> NADP+ + Reduced riboflavin  (cytosol)
   Genes: k141_98_89 or (k141_67_110 and k141_67_111)

108. Flavin reductase (NAD) (FLVRx), EC 1.5.1.36, 1.5.1.41
   H+ + NADH + Riboflavin C17H20N4O6 -> NAD+ + Reduced riboflavin  (cytosol)
   Genes: k141_98_89

109. Riboflavin kinase (RBFK), EC 2.7.1.26
   ATP + Riboflavin C17H20N4O6 -> ADP + FMN C17H19N4O9P + H+  (cytosol)
   Genes: k141_184_86

110. FMN adenylyltransferase (FMNAT), EC 2.7.7.2
   ATP + FMN C17H19N4O9P + H+ -> FAD + Diphosphate  (cytosol)
   Genes: k141_184_86

111. FMN reductase (FMNRx), EC 1.5.1.-, 1.5.1.36, 1.5.1.39, 1.5.1.41, 1.5.1.42
   FMN C17H19N4O9P + H+ + NADH -> Reduced FMN + NAD+  (cytosol)
   Genes: k141_151_29 or k141_75_26 or k141_98_89

112. FMN reductase (FMNRx2), EC 1.5.1.-, 1.5.1.38, 1.5.1.39
   FMN C17H19N4O9P + H+ + NADPH -> Reduced FMN + NADP+  (cytosol)
   Genes: k141_151_29 or k141_98_89 or (k141_67_110 and k141_67_111)

113. 2,3-dihydroxybenzoylserine hydrolase (DHBSH)
   2,3-dihydroxybenzoylserine + H2O -> 2,3-Dihydroxybenzoate + L-Serine  (cytosol)

114. 2,3-dihydro-2,3-dihydroxybenzoate dehydrogenase (DHBD), EC 1.3.1.28
   2,3-Dihydro-2,3-dihydroxybenzoate + NAD+ <-> 2,3-Dihydroxybenzoate + H+ + NADH  (cytosol)
   Genes: k141_216_32 or k141_245_52

115. 2,3-dihydroxybenzoate adenylate synthase (DHBS), EC 2.7.7.58
   2,3-Dihydroxybenzoate + ATP + H+ -> (2,3-Dihydroxybenzoyl)adenylate + Diphosphate  (cytosol)
   Genes: k141_216_34

116. Enterochelin synthase (ENTCS)
   3 (2,3-Dihydroxybenzoyl)adenylate + 3 L-seryl-AMP -> 6 AMP + Enterochelin + 10 H+  (cytosol)
   Genes: k141_216_46

117. (L-seryl)adenylate synthase (SERASr)
   ATP + H+ + L-Serine <-> Diphosphate + L-seryl-AMP  (cytosol)
   Genes: k141_216_42

118. Dihydromonapterin reductase (DHMPTR)
   Dihydromonapterin + H+ + NADPH -> NADP+ + Tetrahydromonapterin  (cytosol)
   Genes: k141_122_6

119. 1-Deoxy-D-xylulose kinase (DXYLK), EC 2.7.1
   ATP + 1-deoxy-D-xylulose -> ADP + 1-deoxy-D-xylulose 5-phosphate + H+  (cytosol)
   Genes: k141_240_33

120. Erythrose 4-phosphate dehydrogenase (E4PD), EC 1.2.1.72
   D-Erythrose 4-phosphate + H2O + NAD+ <-> 4-Phospho-D-erythronate + 2 H+ + NADH  (cytosol)
   Genes: k141_221_5 or k141_76_59

121. Erythronate 4-phosphate (4per) dehydrogenase (PERD), EC 1.1.1.290
   4-Phospho-D-erythronate + NAD+ <-> H+ + NADH + 2-Oxo-3-hydroxy-4-phosphobutanoate  (cytosol)
   Genes: k141_109_46 or k141_90_14

122. FAD reductase (FADRx), EC 1.5.1.36, 1.5.1.37, 1.5.1.45
   FAD + H+ + NADH -> FADH2 + NAD+  (cytosol)
   Genes: k141_98_89

123. FAD reductase (FADRx2), EC 1.5.1.30, 1.5.1.45
   FAD + H+ + NADPH -> FADH2 + NADP+  (cytosol)
   Genes: k141_67_110 and k141_67_111

124. GDP diphosphokinase (GDPDPK), EC 2.7.6.5
   ATP + GDP -> AMP + H+ + Guanosine 3',5'-bis(diphosphate)  (cytosol)
   Genes: k141_316_92 or k141_319_47

125. Guanosine-3',5'-bis(diphosphate) 3'-diphosphatase (PPGPPDP), EC 3.1.7.2
   H2O + Guanosine 3',5'-bis(diphosphate) -> GDP + Diphosphate  (cytosol)
   Genes: k141_316_95 or k141_319_47

126. Glutathione hydralase (periplasmic) (GTHRDHpp), EC 3.4.19.13
   Reduced glutathione + H2O -> Cys Gly + L-Glutamate  (periplasm)
   Genes: k141_222_105

127. GTP cyclohydrolase I (GTPCI), EC 3.5.4.16
   GTP + H2O -> 2-Amino-4-hydroxy-6-(erythro-1,2,3-trihydroxypropyl)dihydropteridine triphosphate + Formate + H+  (cytosol)
   Genes: k141_218_20 or k141_33_9

128. Dihydroneopterin triphosphate pyrophosphatase (DNTPPA), EC 3.6.1.67
   2-Amino-4-hydroxy-6-(erythro-1,2,3-trihydroxypropyl)dihydropteridine triphosphate + H2O -> Dihydroneopterin monophosphate + H+ + Diphosphate  (cytosol)
   Genes: k141_184_13 or k141_214_52 or k141_287_33 or k141_316_44 or k141_76_78 or k141_98_54

129. Dihydroneopterin monophosphate dephosphorylase (DNMPPA), EC 3.6.1.-
   Dihydroneopterin monophosphate + H2O -> Dihydroneopterin + Phosphate  (cytosol)
   Genes: k141_214_52 or k141_273_35 or k141_287_33 or k141_316_44 or k141_98_54

130. Dihydroneopterin aldolase reversible (DHNPA2r), EC 4.1.2.25
   Dihydroneopterin <-> 6-hydroxymethyl dihydropterin + Glycolaldehyde  (cytosol)
   Genes: k141_35_21 or k141_75_52

131. 6-hydroxymethyl-dihydropterin pyrophosphokinase (HPPK2), EC 2.7.6.3
   6-hydroxymethyl dihydropterin + ATP -> 6-hydroxymethyl-dihydropterin pyrophosphate + AMP + H+  (cytosol)
   Genes: k141_33_9 or k141_44_46

132. GTP cyclohydrolase II (25drapp) (GTPCII2), EC 3.5.4.25
   GTP + 3 H2O -> 2,5-Diamino-6-(ribosylamino)-4-(3H)-pyrimidinone 5'-phosphate + Formate + 2 H+ + Diphosphate  (cytosol)
   Genes: k141_35_32 or k141_48_13

133. Diaminohydroxyphosphoribosylaminopryrimidine deaminase (25drapp) (DHPPDA2), EC 3.5.4.26
   2,5-Diamino-6-(ribosylamino)-4-(3H)-pyrimidinone 5'-phosphate + H2O + H+ -> 5-Amino-6-(5'-phosphoribosylamino)uracil + Ammonium  (cytosol)
   Genes: k141_243_33

134. 5-amino-6-(5-phosphoribosylamino)uracil reductase (APRAUR), EC 1.1.1.193
   5-Amino-6-(5'-phosphoribosylamino)uracil + H+ + NADPH -> 5-Amino-6-(5'-phosphoribitylamino)uracil + NADP+  (cytosol)
   Genes: k141_243_33

135. Pyrimidine phosphatase (PMDPHT), EC 3.1.3.-, 3.1.3.104
   5-Amino-6-(5'-phosphoribitylamino)uracil + H2O -> 4-(1-D-Ribitylamino)-5-aminouracil + Phosphate  (cytosol)
   Genes: k141_125_33 or k141_243_32 or k141_86_12 or k141_98_46

136. GTP diphosphokinase (GTPDPK), EC 2.7.6.5
   ATP + GTP -> AMP + Guanosine 3'-diphosphate 5'-triphosphate + H+  (cytosol)
   Genes: k141_316_92 or k141_319_47

137. Guanosine 3'-diphosphate 5'-triphosphate 3'-diphosphatase (GDPTPDP), EC 3.1.7.2
   Guanosine 3'-diphosphate 5'-triphosphate + H2O -> GTP + Diphosphate  (cytosol)
   Genes: k141_316_95 or k141_319_47

138. Guanosine-5'-triphosphate,3'-diphosphate diphosphatase (GTPDPDP), EC 3.6.1.11, 3.6.1.40
   Guanosine 3'-diphosphate 5'-triphosphate + H2O -> H+ + Phosphate + Guanosine 3',5'-bis(diphosphate)  (cytosol)
   Genes: k141_138_45 or k141_98_14

139. Hydroxyethylthiazole kinase (HETZK), EC 2.7.1.50
   4-Methyl-5-(2-hydroxyethyl)-thiazole + ATP -> 4-Methyl-5-(2-phosphoethyl)-thiazole + ADP + H+  (cytosol)
   Genes: k141_243_23 or k141_270_7

140. Hydroxymethylpyrimidine kinase (ATP) (HMPK1), EC 2.7.1.49
   4-Amino-5-hydroxymethyl-2-methylpyrimidine + ATP -> 4-Amino-2-methyl-5-phosphomethylpyrimidine + ADP + H+  (cytosol)
   Genes: k141_154_60 or k141_270_6 or k141_288_11 or k141_288_16

141. Isochorismate synthase (ICHORS), EC 5.4.4.2
   Chorismate <-> Isochorismate  (cytosol)
   Genes: k141_115_81 or k141_216_35

142. Isochorismatase (ICHORT), EC 3.3.2.1
   H2O + Isochorismate -> 2,3-Dihydro-2,3-dihydroxybenzoate + Pyruvate  (cytosol)
   Genes: k141_216_33

143. Lipoate-ATP adenylate transferase (LIPATPT), EC 2.7.7.63, 6.3.1.20
   ATP + Lipoate + H+ -> Lipoyl-AMP + Diphosphate  (cytosol)
   Genes: k141_134_26

144. Lipoyl-adenylate protein ligase (LIPAMPL)
   Lipoyl-AMP -> AMP + Lipoate (protein bound)  (cytosol)
   Genes: k141_134_26

145. 3-methyl-2-oxobutanoate hydroxymethyltransferase (MOHMT), EC 2.1.2.11
   3-Methyl-2-oxobutanoate + H2O + 5,10-Methylenetetrahydrofolate -> 2-Dehydropantoate + 5,6,7,8-Tetrahydrofolate  (cytosol)
   Genes: k141_302_2

146. 2-dehydropantoate 2-reductase (DPR), EC 1.1.1.169
   2-Dehydropantoate + H+ + NADPH -> NADP+ + (R)-Pantoate  (cytosol)
   Genes: k141_243_22 or k141_98_10

147. NAD diphosphatase (NADDP), EC 3.6.1.22, 3.6.1.9
   H2O + NAD+ -> AMP + 2 H+ + NMN  (cytosol)
   Genes: k141_147_17 or k141_288_9

148. Nicotinamide-nucleotide adenylyltransferase (NMNAT), EC 2.7.7.1, 2.7.7.18
   ATP + H+ + NMN -> NAD+ + Diphosphate  (cytosol)
   Genes: k141_134_22 or k141_226_52

149. Nicotinamide-nucleotide amidase (NMNDA), EC 3.5.1.42
   H2O + NMN -> Ammonium + Nicotinate D-ribonucleotide  (cytosol)
   Genes: k141_67_39

150. NMN nucleosidase (NMNN), EC 3.2.2.14
   H2O + NMN -> H+ + Nicotinamide + Alpha-D-Ribose 5-phosphate  (cytosol)
   Genes: k141_226_47

151. Nicotinamidase (NNAM), EC 3.5.1.19
   H2O + Nicotinamide -> Nicotinate + Ammonium  (cytosol)
   Genes: k141_76_70 or k141_98_69

152. Nicotinic acid mononucleotide pyrophosphorylase (NAMNPP), EC 6.3.4.21
   ATP + H2O + Nicotinate + 5-Phospho-alpha-D-ribose 1-diphosphate -> ADP + Nicotinate D-ribonucleotide + Phosphate + Diphosphate  (cytosol)
   Genes: k141_151_23

153. NAD kinase (NADK), EC 2.7.1.23
   ATP + NAD+ -> ADP + H+ + NADP+  (cytosol)
   Genes: k141_74_57

154. NAD synthase (nh3) (NADS1), EC 6.3.1.5, 6.3.5.1
   ATP + Deamino-NAD+ + Ammonium -> AMP + H+ + NAD+ + Diphosphate  (cytosol)
   Genes: k141_76_98

155. Nmn hydrolysis (NMNR), EC 3.1.3.-, 3.1.3.5
   H2O + NMN -> Phosphate + N Ribosylnicotinamide  (extracellular space)
   Genes: k141_67_112

156. Pyridoxamine kinase (PYDAMK), EC 2.7.1.35
   ATP + Pyridoxamine -> ADP + H+ + Pyridoxamine 5'-phosphate  (cytosol)
   Genes: k141_154_60 or k141_288_16

157. Ribosylnicotinamide kinase (RNMK), EC 2.7.1.22
   ATP + N Ribosylnicotinamide -> ADP + H+ + NMN  (cytosol)
   Genes: k141_134_22

158. L threonine phosphate decarboxylase (THRPDC), EC 4.1.1.81
   H+ + L-Threonine O-3-phosphate -> D-1-Aminopropan-2-ol O-phosphate + CO2  (cytosol)
   Genes: k141_210_70

159. Thiamine kinase (TMK), EC 2.7.1.89
   ATP + Thiamin -> ADP + H+ + Thiamin monophosphate  (cytosol)
   Genes: k141_245_39

160. Tyrosine lyase (TYRL), EC 4.1.99.19
   S-Adenosyl-L-methionine + NADPH + L-Tyrosine -> P-Cresol + 5'-Deoxyadenosine + Dehydroglycine + H+ + L-Methionine + NADP+  (cytosol)
   Genes: k141_147_11

161. Fe(III) reduction (FE3Ri)
   FADH2 + 2 Iron (Fe3+) -> FAD + 2 Fe2+ + 2 H+  (cytosol)
   Genes: k141_98_89

162. Iron-sulfur cluster repair (FESR)
   [3Fe-4S] damaged iron-sulfur cluster + Fe2+ -> [4Fe-4S] iron-sulfur cluster  (cytosol)
   Genes: k141_27_13

163. Iron-sulfur cluster damage (nitrous oxide, spontaneous) (FESD2s)
   2 [4Fe-4S] iron-sulfur cluster + 2 H+ + 2 Nitric oxide -> 2 [3Fe-4S] damaged iron-sulfur cluster + 2 Iron (Fe3+) + H2O + Nitrous oxide  (cytosol)
   Genes: none (spontaneous)